Glycine and Serine Metabolism in an organism or community that the file does not name
Subsystem of target_model_Cluster25_nrps_ladderane_arylpolyene (kaist-sbml/gem), a genome-scale metabolic model of an organism or community that the file does not name. It holds 8 reactions and 16 genes.

- (R)-Glycerate + ATP -> H+ + ADP + D-Glycerate 2-phosphate in the cytoplasm. glycerate kinase (EC 2.7.1.165, 2.7.1.31), encoded by SAP1_RS10140.
- 3-Phospho-D-glycerate + NAD+ -> NADH + H+ + 3-Phosphohydroxypyruvate in the cytoplasm. phosphoglycerate dehydrogenase (EC 1.1.1.95), encoded by SAP1_RS14265 or SAP1_RS38520.
- L-Glutamate + 3-Phosphohydroxypyruvate -> O-Phospho-L-serine + 2-Oxoglutarate in the cytoplasm. phosphoserine transaminase (EC 2.6.1.52), encoded by SAP1_RS20125.
- O-Phospho-L-serine + H2O -> Phosphate + L-Serine in the cytoplasm. phosphoserine phosphatase (L-serine) (EC 3.1.3.3), encoded by SAP1_RS33345.
- L-Serine + 5,6,7,8-Tetrahydrofolate -> 5,10-Methylenetetrahydrofolate + Glycine + H2O in the cytoplasm. glycine hydroxymethyltransferase, encoded by SAP1_RS14495 or SAP1_RS17750 or SAP1_RS15155 or SAP1_RS14495 or SAP1_RS17750 or SAP1_RS15155.
- Acetyl-CoA + Glycine <-> L-2-Amino-3-oxobutanoate + CoA in the cytoplasm. glycine C-acetyltransferase (EC 2.3.1.29, 2.3.1.37), encoded by SAP1_RS08655 or SAP1_RS00965 or SAP1_RS36535.
- L-Serine -> Pyruvate + Ammonium in the cytoplasm. L-serine deaminase (EC 4.3.1.15, 4.3.1.17, 4.3.1.19), encoded by SAP1_RS17150 or SAP1_RS14500.
- L-Threonine + NAD+ -> L-2-Amino-3-oxobutanoate + H+ + NADH in the cytoplasm. L-threonine dehydrogenase (EC 1.1.1.103), encoded by SAP1_RS32770 or SAP1_RS08660 or SAP1_RS34135.

Genes: SAP1_RS14495, SAP1_RS17750, SAP1_RS15155, SAP1_RS08655, SAP1_RS00965, SAP1_RS36535, SAP1_RS10140, SAP1_RS14265, SAP1_RS38520, SAP1_RS20125, SAP1_RS33345, SAP1_RS17150, SAP1_RS14500, SAP1_RS32770, SAP1_RS08660, SAP1_RS34135